Pyrimidine catabolism in Bifidobacterium bifidum LMG 13195
Subsystem of AGORA2 Bifidobacterium bifidum LMG 13195, a genome-scale metabolic model of Bifidobacterium bifidum LMG 13195, version 2.01. It holds 14 reactions and 10 genes.

1. NAD dependent dihydoorotic acid dehydrogenase
   (S)-dihydroorotate + NAD+ → H+ + NADH + Orotate  (cytosol)
   Genes: 1207542.3.973_11.peg or 1207542.3.974_10.peg

2. Dihydropyrimidinase (5, 6-Dihydrouracil), EC 3.5.2.2
   5,6-dihydrouracil + H2O → N-carbamoyl-beta-alaninate + H+  (cytosol)
   Genes: LMG13195_RS01170

3. DUTP Diphosphatase, EC 3.6.1.-, 3.6.1.23, 3.6.1.9
   dUTP + H2O → dUMP + H+ + Diphosphate  (cytosol)
   Genes: (WP_003816978.1 or LMG13195_RS09135) or LMG13195_RS07770

4. 5-Nucleotidase (dUMP), EC 3.1.3.5, 3.1.3.89
   dUMP + H2O → Deoxyuridine + phosphate  (cytosol)
   Genes: LMG13195_RS00770

5. 5-Nucleotidase (dCMP), EC 3.1.3.5, 3.1.3.89
   dCMP + H2O → Deoxycytidine + phosphate  (cytosol)
   Genes: LMG13195_RS00770

6. Deoxycytidine Deaminase, EC 3.5.4.5
   Deoxycytidine + H2O + H+ → Deoxyuridine + Ammonium  (cytosol)
   Genes: LMG13195_RS06355

7. 5-Nucleotidase (CMP), EC 3.1.3.5, 3.1.3.91
   CMP + H2O → Cytidine + phosphate  (cytosol)
   Genes: LMG13195_RS00770

8. Cytidine Deaminase, EC 3.5.4.5
   Cytidine + H2O + H+ → Ammonium + Uridine  (cytosol)
   Genes: LMG13195_RS06355

9. 5-Nucleotidase (dTMP), EC 3.1.3.35, 3.1.3.5, 3.1.3.89
   dTMP + H2O → phosphate + Thymidine  (cytosol)
   Genes: LMG13195_RS00770

10. P1,P4-Bis(5-nucleosyl)-tetraphosphate nucleotidohydrolase, EC 3.6.1.17
   H2O + P1,P4-Bis(5-uridyl) tetraphosphate; UppppU ⇌ 2 H+ + UMP + UTP  (cytosol)
   Genes: LMG13195_RS06815

11. 5-Nucleotidase (UMP), EC 3.1.3.5
   H2O + UMP → phosphate + Uridine  (cytosol)
   Genes: LMG13195_RS00770

12. 5, 6-Dihydrouracil:NAD+ Oxidoreductase, EC 1.3.1.1
   5,6-dihydrouracil + NAD+ → H+ + NADH + uracil  (cytosol)
   Genes: WP_003812431.1

13. 5, 6-Dihydrothymine:NAD+ Oxidoreductase, EC 1.3.1.1
   H+ + NADH + Thymine → 5,6-dihydrothymine + NAD+  (cytosol)
   Genes: WP_003812431.1

14. Dihydropyrimidinase (Dihydrothymine), EC 3.5.2.2
   5,6-dihydrothymine + H2O → 3-Ureidoisobutyrate + H+  (cytosol)
   Genes: LMG13195_RS01170